One subsystem of KBase model GCF_000014345.1, a genome-scale metabolic model of Rickettsia canadensis str. McKiel: 22 reactions and 15 genes.
The model file names no subsystems; reactions are grouped by the subsystem or pathway that their identifiers have in BiGG, VMH, KEGG or MetaCyc, so a group may be only a fragment of its pathway.

1. ATP:CMP phosphotransferase, EC 2.7.4.14, 2.7.4.25
   ATP + CMP + H+ ⇌ ADP + CDP  (cytosol)
   Genes: A1E_RS02385
   KEGG R00512

2. 2'-Deoxycytidine diphosphate:oxidized-thioredoxin 2'-oxidoreductase, EC 1.17.4.1
   CDP + trdrd → H2O + dCDP + trdox  (cytosol)
   Genes: A1E_RS02685 or A1E_RS02690
   KEGG R02024

3. ATP:dCDP phosphotransferase, EC 2.7.4.6
   ATP + dCDP ⇌ ADP + dCTP  (cytosol)
   Genes: A1E_RS00250
   KEGG R02326

4. dCTP aminohydrolase, EC 3.5.4.13
   H2O + H+ + dCTP → NH3 + dUTP  (cytosol)
   Genes: A1E_RS00315
   KEGG R02325

5. ATP:dUDP phosphotransferase, EC 2.7.4.6
   ATP + dUDP ⇌ ADP + dUTP  (cytosol)
   Genes: A1E_RS00250
   KEGG R02331

6. dUTP nucleotidohydrolase, EC 3.6.1.19, 3.6.1.23
   H2O + dUTP → PPi + 2 H+ + dUMP  (cytosol)
   Genes: A1E_RS03035
   KEGG R02100

7. 5,10-methylenetetrahydrofolate,NADPH:dUMP C-methyltransferase, EC 2.1.1.148
   5-10-Methylenetetrahydrofolate + dUMP + FADH2 → FAD + H+ + Tetrahydrofolate + dTMP  (cytosol)
   KEGG R06613

8. ATP:dTMP phosphotransferase, EC 2.7.4.12, 2.7.4.13, 2.7.4.9
   ATP + H+ + dTMP ⇌ ADP + dTDP  (cytosol)
   Genes: A1E_RS04080
   KEGG R02094

9. ATP:dTDP phosphotransferase, EC 2.7.4.6
   ATP + dTDP ⇌ ADP + TTP  (cytosol)
   Genes: A1E_RS00250
   KEGG R02093

10. ATP:dCMP phosphotransferase, EC 2.7.4.14, 2.7.4.25
   ATP + H+ + dCMP ⇌ ADP + dCDP  (cytosol)
   Genes: A1E_RS02385
   KEGG R01665

11. NADPH:oxidized-thioredoxin oxidoreductase, EC 1.6.4.5, 1.8.1.9
   NADPH + H+ + trdox ⇌ NADP + trdrd  (cytosol)
   Genes: A1E_RS02695 and A1E_RS02775
   KEGG R02016

12. 2'-Deoxyuridine 5'-diphosphate:oxidized-thioredoxin 2'-oxidoreductase, EC 1.17.4.1
   UDP + trdrd → H2O + dUDP + trdox  (cytosol)
   Genes: A1E_RS02685 or A1E_RS02690
   KEGG R02018

13. ATP:CDP phosphotransferase, EC 2.7.4.6
   ATP + CDP ⇌ ADP + CTP  (cytosol)
   Genes: A1E_RS00250
   KEGG R00570

14. CTP aminohydrolase, EC 3.5.4.13
   H2O + CTP + H+ → NH3 + UTP  (cytosol)
   Genes: A1E_RS00315
   KEGG R00568

15. ATP:UDP phosphotransferase, EC 2.7.4.6
   ATP + UDP ⇌ ADP + UTP  (cytosol)
   Genes: A1E_RS00250
   KEGG R00156

16. ITP:cytidine 5'-phosphotransferase, EC 2.7.1.48
   ITP + Cytidine ⇌ CMP + H+ + IDP  (cytosol)
   Genes: A1E_RS02385
   KEGG R00962

17. uracil hydro-lyase (adding D-ribose 5-phosphate;pseudouridine-5'-phosphate-forming), EC 3.2.-.-, 4.2.1.70
   Uracil + ribose-5-phosphate → H2O + Pseudouridine 5'-phosphate  (cytosol)
   Genes: (A1E_RS04900 and A1E_RS02635) or (A1E_RS01385 and A1E_RS04840 and A1E_RS02095)
   KEGG R01055

18. P1,P4-bis(5'-uridyl)-tetraphosphate uridylohydrolase, EC 3.6.1.17
   H2O + UppppU → UTP + H+ + UMP  (cytosol)
   Genes: A1E_RS03520
   KEGG R00969

19. (S)-Dihydroorotate amidohydrolase, EC 3.5.2.3
   H+ + N-Carbamoyl-L-aspartate → H2O + S-Dihydroorotate  (cytosol)
   KEGG R01993

20. (S)-dihydroorotate:fumarate oxidoreductase, EC 1.3.3.1, 1.3.98.1
   O2 + S-Dihydroorotate → H2O2 + Orotate  (cytosol)
   KEGG R01867

21. Orotidine-5'-phosphate:diphosphate phospho-alpha-D-ribosyl-transferase, EC 2.4.2.10
   PRPP + Orotate → PPi + H+ + Orotidylic acid  (cytosol)
   KEGG R01870

22. orotidine-5'-phosphate carboxy-lyase (UMP-forming), EC 4.1.1.23
   H+ + Orotidylic acid → CO2 + UMP  (cytosol)
   KEGG R00965

Genes: A1E_RS02385, A1E_RS00250, A1E_RS04900, A1E_RS02635, A1E_RS01385, A1E_RS04840, A1E_RS02095, A1E_RS03520, A1E_RS00315, A1E_RS02685, A1E_RS02690, A1E_RS03035, A1E_RS04080, A1E_RS02695, A1E_RS02775

Subsystem: Pyrimidine metabolism